One subsystem of 871324.0 (lanl/friendlyNets), a genome-scale metabolic model of Bacteroides stercorirosoris: 14 reactions and 8 genes.
The model file names no subsystems; reactions are grouped by the subsystem or pathway that their identifiers have in BiGG, VMH, KEGG or MetaCyc, so a group may be only a fragment of its pathway.

1. L-aspartate-4-semialdehyde hydro-lyase [adding pyruvate and cyclizing; (2S,4S)-4-hydroxy-2,3,4,5-tetrahydrodipicolinate-forming], EC 4.3.3.7
   Pyruvate + L-Aspartate4-semialdehyde ⇌ (2S,4S)-4-Hydroxy-2,3,4,5-tetrahydrodipicolinate + H2O + H+  (cytosol)
   Genes: WP_073313741.1

2. 2,3,4,5-tetrahydrodipicolinate:NADP+ 4-oxidoreductase
   H2O + NADP + tetrahydrodipicolinate ⇌ NADPH + H+ + (2S,4S)-4-Hydroxy-2,3,4,5-tetrahydrodipicolinate  (cytosol)
   Genes: WP_117986630.1

3. 2,3,4,5-tetrahydrodipicolinate:NAD+ 4-oxidoreductase, EC 1.17.1.8
   H2O + NAD + tetrahydrodipicolinate ⇌ NADH + H+ + (2S,4S)-4-Hydroxy-2,3,4,5-tetrahydrodipicolinate  (cytosol)
   Genes: WP_117986630.1

4. LL-2,6-Diaminoheptanedioate 2-epimerase, EC 5.1.1.7
   LL-2,6-Diaminopimelate ⇌ meso-2,6-Diaminopimelate  (cytosol)
   Genes: WP_117987116.1

5. UDP-N-acetylmuramoyl-L-alanyl-D-glutamate:(L)-meso-2,6-diaminoheptanedioate gamma-ligase (ADP-forming), EC 6.3.2.13
   UDP-N-acetylmuramoyl-L-alanyl-D-glutamate + ATP + meso-2,6-Diaminopimelate → ADP + Phosphate + H+ + UDP-N-acetylmuramoyl-L-alanyl-D-gamma-glutamyl-meso-2-6-diaminopimelate  (cytosol)
   Genes: WP_117987054.1

6. UDP-N-acetylmuramoyl-L-alanyl-D-glutamyl-meso-2,6-diaminoheptanedioate:D-alanyl-D-alanine ligase(ADP-forming), EC 6.3.2.10, 6.3.2.15
   ATP + Ala-Ala + UDP-N-acetylmuramoyl-L-alanyl-D-gamma-glutamyl-meso-2-6-diaminopimelate → UDP-N-acetylmuramoyl-L-alanyl-D-glutamyl-6-carboxy-L-lysyl-D-alanyl- D-alanine + ADP + Phosphate + H+  (cytosol)
   Genes: WP_025834605.1

7. meso-2,6-diaminoheptanedioate:NADP+ oxidoreductase (deaminating), EC 1.4.1.16
   H2O + NADP + meso-2,6-Diaminopimelate ⇌ L-2-Amino-6-oxopimelate + NADPH + NH3 + H+  (cytosol)
   Genes: WP_117987966.1

8. rxn03012, EC 3.5.99.-
   L-2-Amino-6-oxopimelate → H2O + H+ + tetrahydrodipicolinate  (cytosol)

9. 2,3,4,5-Tetrahydrodipicolinate:NADP+ oxidoreductase, EC 1.3.1.26
   NADP + tetrahydrodipicolinate ⇌ NADPH + H+ + Dihydrodipicolinate  (cytosol)
   Genes: WP_117986630.1

10. Acetyl-CoA:L-2,3,4,5-tetrahydrodipicolinate N2-acetyltransferase, EC 2.3.1.89
   H2O + Acetyl-CoA + tetrahydrodipicolinate → CoA + L-2-Acetamido-6-oxopimelate  (cytosol)

11. Acetyl-L,L-diaminopimelate aminotransferase, EC 2.6.1.-
   L-2-Acetamido-6-oxopimelate + L-Glutamate → N-acetyl-LL-2,6-diaminopimelate + 2-Oxoglutarate  (cytosol)

12. LL-2,6-diaminoheptanedioate:2-oxoglutarate aminotransferase, EC 2.6.1.83
   2-Oxoglutarate + LL-2,6-Diaminopimelate → tetrahydrodipicolinate + H2O + L-Glutamate + H+  (cytosol)
   Genes: WP_117987115.1

13. N6-Acetyl-LL-2,6-diaminoheptanedioate amidohydrolase, EC 3.5.1.47
   H2O + N-acetyl-LL-2,6-diaminopimelate → Acetate + LL-2,6-Diaminopimelate  (cytosol)

14. meso-2,6-diaminoheptanedioate carboxy-lyase (L-lysine-forming), EC 4.1.1.20
   H+ + meso-2,6-Diaminopimelate → L-Lysine + CO2  (cytosol)
   Genes: WP_117987187.1

Genes: WP_117987116.1, WP_117987054.1, WP_117987966.1, WP_117987187.1, WP_117987115.1, WP_025834605.1, WP_117986630.1, WP_073313741.1

Subsystem: Lysine biosynthesis